# Pantothenate and CoA biosynthesis - Streptomyces sp. Go-475
KEGG pathway stpg00770
Organism: Streptomyces sp. Go-475 (Prokaryotes > Bacteria > Actinomycetota > Streptomyces)
The steps and any description are KEGG's general ones. This genome's genes are matched to them by orthology.
Only part of this genome's gene assignments is listed here.
Class: Metabolism > Metabolism of cofactors and vitamins

## Reactions
* Pantetheine 4'-phosphate <=> Dephospho-CoA. ATP + Pantetheine 4'-phosphate <=> Diphosphate + Dephospho-CoA (R03035, EC 2.7.7.3). Catalysed by pantetheine-phosphate adenylyltransferase: coaD (C1703_28260).
* L-Aspartate => beta-Alanine. L-Aspartate <=> beta-Alanine + CO2 (R00489, EC 4.1.1.11). Catalysed by aspartate 1-decarboxylase: panD2 (C1703_35045).
* (R)-Pantoate + beta-Alanine => Pantothenate. ATP + (R)-Pantoate + beta-Alanine <=> AMP + Diphosphate + Pantothenate (R02473, EC 6.3.2.1). Catalysed by pantoate--beta-alanine ligase: panC (C1703_22210).
* Pantothenate => D-4'-Phosphopantothenate. ATP + Pantothenate <=> ADP + D-4'-Phosphopantothenate (R03018, EC 2.7.1.33). Catalysed by type I pantothenate kinase: coaA1 (C1703_23680).
* Pyruvate => (S)-2-Acetolactate. (S)-2-Acetolactate + CO2 <=> 2 Pyruvate (R00226, EC 2.2.1.6). Catalysed by acetolactate synthase I/III small subunit: ilvH (C1703_27865).
* 3-Ureidopropionate => beta-Alanine. 3-Ureidopropionate + H2O <=> beta-Alanine + CO2 + Ammonia (R00905, EC 3.5.1.6). Catalysed by beta-ureidopropionase / N-carbamoyl-L-amino-acid hydrolase: amaB (C1703_15565).
* Pantetheine => Pantetheine 4'-phosphate. ATP + Pantetheine <=> ADP + Pantetheine 4'-phosphate (R02971, EC 2.7.1.33). Catalysed by type I pantothenate kinase: coaA1.
* N-((R)-Pantothenoyl)-L-cysteine => (R)-4'-Phosphopantothenoyl-L-cysteine. ATP + N-((R)-Pantothenoyl)-L-cysteine <=> ADP + (R)-4'-Phosphopantothenoyl-L-cysteine (R04391, EC 2.7.1.33). Catalysed by type I pantothenate kinase: coaA1.
